Reactions with no subsystem in an organism or community that the file does not name (part 2 of 2)
Subsystem of B. stercoris H1 (complicatedZ/CGP), a genome-scale metabolic model of an organism or community that the file does not name. It holds 210 reactions and 195 genes.

106. 8-methyl-trans-dec-2-enoyl-ACP:NAD+ oxidoreductase (A-specific) (rxn05435_c0), EC 1.3.1.0
   NADH + H+ + 8-methyl-trans-dec-2-enoyl-ACP -> NAD + 8-methyl-decanoyl-ACP  (cytosol)
   Genes: DHLNFPBA_00162

107. diacylglycerol kinase (n-C18:1) (rxn08300_c0), EC 2.7.1.107
   ATP + 1,2-Diacyl-sn-glycerol dioctadec-11-enoyl <-> ADP + 1,2-dioctadec-11-enoyl-sn-glycerol 3-phosphate  (cytosol)
   Genes: DHLNFPBA_01845

108. CDP-diacylglycerol synthetase (n-C18:1) (rxn08312_c0), EC 2.7.7.41
   CTP + 1,2-dioctadec-11-enoyl-sn-glycerol 3-phosphate -> PPi + H+ + CDP-1,2-dioctadec-11-enoylglycerol  (cytosol)
   Genes: DHLNFPBA_00081

109. diacylglycerol kinase (n-C16:0) (rxn08297_c0), EC 2.7.1.107
   ATP + 1,2-Diacyl-sn-glycerol dihexadecanoyl -> ADP + 1,2-dihexadecanoyl-sn-glycerol 3-phosphate  (cytosol)
   Genes: DHLNFPBA_01845

110. CDP-diacylglycerol synthetase (n-C16:0) (rxn08309_c0), EC 2.7.7.41
   CTP + 1,2-dihexadecanoyl-sn-glycerol 3-phosphate -> PPi + H+ + CDP-1,2-dihexadecanoylglycerol  (cytosol)
   Genes: DHLNFPBA_00081

111. 14-methyl-trans-pentadec-2-enoyl-ACP:NAD+ oxidoreductase (A-specific) (rxn05450_c0), EC 1.3.1.0
   NADH + H+ + 14-methyl-trans-pentadec-2-enoyl-ACP -> NAD + 14-methyl-pentadecanoyl-ACP  (cytosol)
   Genes: DHLNFPBA_00162

112. 13-methyl-trans-tetra-dec-2-enoyl-ACP:NAD+ oxidoreductase (A-specific) (rxn05443_c0), EC 1.3.1.0
   NADH + H+ + 13-methyl-trans-tetra-dec-2-enoyl-ACP -> NAD + 13-methyl-tetra-decanoyl-ACP  (cytosol)
   Genes: DHLNFPBA_00162

113. Undecaprenyl-diphospho-N-acetylmuramoyl-(N-acetylglucosamine)- (rxn03406_c0), EC 6.3.1.2
   ATP + NH3 + Undecaprenyl-diphospho-N-acetylmuramoyl-(N-acetylglucosamine)-L-alanyl-D-glutamyl-L-lysyl-D-alanyl-D-alanine -> ADP + Phosphate + H+ + Undecaprenyl-diphospho-N-acetylmuramoyl-(N-acetylglucosamine)-L-alanyl-D-glutaminyl-L-lysyl-D-alanyl-D-alanine  (cytosol)
   Genes: DHLNFPBA_00437

114. myo-Inositol-1-phosphate synthase (rxn00609_c0)
   Inositol 1-phosphate <-> D-glucose-6-phosphate  (cytosol)
   Genes: DHLNFPBA_01198

115. 10-methyl-trans-undec-2-enoyl-ACP:NAD+ oxidoreductase (A-specific) (rxn05448_c0), EC 1.3.1.0
   NADH + H+ + 10-methyl-trans-undec-2-enoyl-ACP -> NAD + 10-methyl-undecanoyl-ACP  (cytosol)
   Genes: DHLNFPBA_00162

116. 6-methyl-trans-hept-2-enoyl-ACP:NAD+ oxidoreductase (A-specific) (rxn05446_c0), EC 1.3.1.0
   NADH + H+ + 6-methyl-trans-hept-2-enoyl-ACP -> NAD + 6-methyl-heptanoyl-ACP  (cytosol)
   Genes: DHLNFPBA_00162

117. 11-methyl-3-hydroxy-dodecanoyl-ACP hydro-lyase (rxn05398_c0), EC 4.2.1.0
   11-methyl-3-hydroxy-dodecanoyl-ACP <-> H2O + 11-methyl-trans-dodec-2-enoyl-ACP  (cytosol)
   Genes: DHLNFPBA_02289

118. 11-methyl-trans-dodec-2-enoyl-ACP:NAD+ oxidoreductase (A-specific) (rxn05442_c0), EC 1.3.1.0
   NADH + H+ + 11-methyl-trans-dodec-2-enoyl-ACP -> NAD + 11-methyl-dodecanoyl-ACP  (cytosol)
   Genes: DHLNFPBA_00162

119. guanylate kinase (GMP:dATP) (rxn09562_c0)
   H+ + dATP + GMP <-> GDP + dADP  (cytosol)
   Genes: DHLNFPBA_00329

120. 3-hydroxyacyl-[acyl-carrier-protein] dehydratase (n-C12:1) (rxn07976_c0), EC 4.2.1.61
   (R)-3-hydroxy-cis-dodec-5-enoyl-[acyl-carrier protein] <-> H2O + trans-3-cis-5-dodecenoyl-[acyl-carrier protein]  (cytosol)
   Genes: DHLNFPBA_02289

121. murein D,D-carboxypeptidase (murein5p4p) (periplasm) (rxn08893_c0), EC 3.4.16.4
   H2O + two linked disacharide pentapeptide and tetrapeptide murein units (uncrosslinked, middle of chain) <-> D-Alanine + two linked disacharide tetrapeptide murein units (uncrosslinked, middle of chain)  (cytosol)
   Genes: DHLNFPBA_01770

122. UDP-N-acetylmuramoyl-L-alanyl-D-gamma-glutamyl-meso-2,6-diaminopimelate-D-alanine L,D-carboxypeptidase (rxn09359_c0)
   H2O + UDP-N-acetylmuramoyl-L-alanyl-D-gamma-glutamyl-meso-2,6-diaminopimelate-D-alanine <-> D-Alanine + UDP-N-acetylmuramoyl-L-alanyl-D-gamma-glutamyl-meso-2-6-diaminopimelate  (cytosol)
   Genes: DHLNFPBA_03659

123. murein D,D-carboxypeptidase (murein5px4p) (periplasm) (rxn08890_c0), EC 3.4.16.4
   H2O + two disacharide linked murein units, pentapeptide crosslinked tetrapeptide (A2pm->D-ala) (middle of chain) <-> D-Alanine + two disacharide linked murein units, tetrapeptide corsslinked tetrapeptide (A2pm->D-ala) (middle of chain)  (cytosol)
   Genes: DHLNFPBA_01770

124. murein D,D-endopeptidase (murein4px4p) (periplasm) (rxn08895_c0)
   H2O + two disacharide linked murein units, tetrapeptide corsslinked tetrapeptide (A2pm->D-ala) (middle of chain) <-> two linked disacharide tetrapeptide murein units (uncrosslinked, middle of chain)  (cytosol)
   Genes: DHLNFPBA_01770

125. 14-methyl-3-hydroxy-hexa-decanoyl-ACP hydro-lyase (rxn05381_c0), EC 4.2.1.0
   14-methyl-3-hydroxy-hexa-decanoyl-ACP <-> H2O + 14-methyl-trans-hexa-dec-2-enoyl-ACP  (cytosol)
   Genes: DHLNFPBA_02289

126. 14-methyl-trans-hexa-dec-2-enoyl-ACP:NAD+ oxidoreductase (A-specific) (rxn05438_c0), EC 1.3.1.0
   NADH + H+ + 14-methyl-trans-hexa-dec-2-enoyl-ACP -> NAD + 14-methyl-hexa-decanoyl-ACP  (cytosol)
   Genes: DHLNFPBA_00162

127. Acetyl-CoA:maltose O-acetyltransferase (rxn01133_c0), EC 2.3.1.79
   Acetyl-CoA + Maltose -> CoA + Acetyl-maltose  (cytosol)
   Genes: DHLNFPBA_02167 or DHLNFPBA_02432

128. aminopeptidase (rxn12643_c0), EC 3.4.13.18
   H2O + Ala-Leu -> L-Alanine + L-Leucine  (cytosol)
   Genes: DHLNFPBA_02616 or DHLNFPBA_03421

129. 15-methyl-3-hydroxy-hexa-decanoyl-ACP hydro-lyase (rxn05406_c0), EC 4.2.1.0
   15-methyl-3-hydroxy-hexa-decanoyl-ACP <-> H2O + 15-methyl-trans-hexa-dec-2-enoyl-ACP  (cytosol)
   Genes: DHLNFPBA_02289

130. 15-methyl-trans-hexa-dec-2-enoyl-ACP:NAD+ oxidoreductase (A-specific) (rxn05444_c0), EC 1.3.1.0
   NADH + H+ + 15-methyl-trans-hexa-dec-2-enoyl-ACP -> NAD + 15-methyl-hexa-decanoyl-ACP  (cytosol)
   Genes: DHLNFPBA_00162

131. FACOAL170(anteiso) (rxn05251_c0), EC 6.2.1.3
   ATP + CoA + fa12 -> PPi + AMP + fa12coa  (cytosol)
   Genes: DHLNFPBA_03082 or DHLNFPBA_00182 or DHLNFPBA_01397 or DHLNFPBA_01857 or DHLNFPBA_01523

132. polyphosphate kinase (rxn09176_c0), EC 2.7.4.1
   ATP + Phosphate <-> ADP + PPi  (cytosol)
   Genes: DHLNFPBA_00294

133. dTDP-6-deoxy-L-mannose:NADP+ 4-oxidoreductase (rxn03269_c0), EC 1.1.1.133
   NADP + GDP-L-rhamnose <-> NADPH + H+ + GDP-4-oxo-L-rhamnose  (cytosol)
   Genes: DHLNFPBA_01090

134. phosphatidylglycerol phosphate phosphatase (n-C18:0) (rxn09106_c0), EC 3.1.3.27
   H2O + Phosphatidylglycerophosphate dioctadecanoyl -> Phosphate + H+ + Phosphatidylglycerol dioctadecanoyl  (cytosol)
   Genes: DHLNFPBA_01199

135. phosphatidylglycerol phosphate phosphatase (n-C14:1) (rxn09103_c0), EC 3.1.3.27
   H2O + Phosphatidylglycerophosphate ditetradec-7-enoyl -> Phosphate + H+ + Phosphatidylglycerol ditetradec-7-enoyl  (cytosol)
   Genes: DHLNFPBA_01199

136. isoheptadecanoyl-Phosphatidylglycerophosphate phosphohydrolase (rxn10265_c0), EC 3.1.3.27
   H2O + Diisoheptadecanoylphosphatidylglycerophosphate -> Phosphate + H+ + Diisoheptadecanoylphosphatidylglycerol  (cytosol)
   Genes: DHLNFPBA_01199

137. isohexadecanoyl-Diacylglycerol kinase (rxn10258_c0), EC 2.7.1.107
   ATP + 1,2-Diisohexadecanoyl-sn-glycerol -> ADP + 1,2-diisohexadecanoyl-sn-glycerol 3-phosphate  (cytosol)
   Genes: DHLNFPBA_01845

138. isohexadecanoyl-phosphatidate cytidylyltransferase (rxn10225_c0), EC 2.7.7.41
   CTP + 1,2-diisohexadecanoyl-sn-glycerol 3-phosphate -> PPi + H+ + CDP-1,2-diisohexadecanoylglycerol  (cytosol)
   Genes: DHLNFPBA_00081

139. diacylglycerol kinase (n-C18:0) (rxn08299_c0), EC 2.7.1.107
   ATP + 1,2-Diacyl-sn-glycerol dioctadecanoyl -> ADP + 1,2-dioctadecanoyl-sn-glycerol 3-phosphate  (cytosol)
   Genes: DHLNFPBA_01845

140. CDP-diacylglycerol synthetase (n-C18:0) (rxn08311_c0), EC 2.7.7.41
   CTP + 1,2-dioctadecanoyl-sn-glycerol 3-phosphate -> PPi + H+ + CDP-1,2-dioctadecanoylglycerol  (cytosol)
   Genes: DHLNFPBA_00081

141. Adenosine 3',5'-bisphosphate 3'-phosphohydrolase (rxn00137_c0), EC 3.1.3.7
   H2O + Adenosine 3-5-bisphosphate -> Phosphate + AMP  (cytosol)
   Genes: DHLNFPBA_01311

142. NADH:hydrogen-peroxide oxidoreductase (rxn00066_c0), EC 1.11.1.1
   NADH + H2O2 + H+ -> 2 H2O + NAD  (cytosol)
   Genes: DHLNFPBA_01673 or DHLNFPBA_01672

143. fatty-acid--CoA ligase (hexadecenoate), peroxisomal (rxn09450_c0)
   ATP + CoA + hexadecenoate -> PPi + AMP + Hexadecenoyl-CoA  (cytosol)
   Genes: DHLNFPBA_03082 or DHLNFPBA_00182 or DHLNFPBA_01397 or DHLNFPBA_01857 or DHLNFPBA_01523

144. 1-Deoxy-D-xylulose kinase (rxn08380_c0), EC 2.7.1.-
   ATP + 1-Deoxy-D-xylulose -> ADP + H+ + 1-deoxy-D-xylulose5-phosphate  (cytosol)
   Genes: DHLNFPBA_02935

145. 1-octadec-7-enoyl-sn-glycerol 3-phosphate O-acyltransferase (n-C18:1) (rxn08089_c0), EC 2.3.1.51
   H+ + Octadecenoyl-ACP + 1-octadec-11-enoyl-sn-glycerol 3-phosphate -> ACP + 1,2-dioctadec-11-enoyl-sn-glycerol 3-phosphate  (cytosol)
   Genes: DHLNFPBA_01226

146. anteisopentadecanoyl-Phosphatidylglycerophosphate phosphohydrolase (rxn10269_c0), EC 3.1.3.27
   H2O + Dianteisopentadecanoylphosphatidylglycerophosphate -> Phosphate + H+ + Dianteisopentadecanoylphosphatidylglycerol  (cytosol)
   Genes: DHLNFPBA_01199

147. isoheptadecanoyl-Diacylglycerol kinase (rxn10253_c0), EC 2.7.1.107
   ATP + 1,2-Diisoheptadecanoyl-sn-glycerol <-> ADP + 1,2-diisoheptadecanoyl-sn-glycerol 3-phosphate  (cytosol)
   Genes: DHLNFPBA_01845

148. isoheptadecanoyl-phosphatidate cytidylyltransferase (rxn10220_c0), EC 2.7.7.41
   CTP + 1,2-diisoheptadecanoyl-sn-glycerol 3-phosphate -> PPi + H+ + CDP-1,2-diisoheptadecanoylglycerol  (cytosol)
   Genes: DHLNFPBA_00081

149. 3-hydroxyacyl-[acyl-carrier-protein] dehydratase (n-C18:0) (rxn07979_c0), EC 4.2.1.61
   R-3-Hydroxyoctadecanoyl-acyl-carrierprotein- <-> H2O + trans-octadec-2-enoyl-[acyl-carrier protein]  (cytosol)
   Genes: DHLNFPBA_02289

150. enoyl-[acyl-carrier-protein] reductase (NADH) (n-C18:0) (rxn08396_c0), EC 1.3.1.9
   NADH + H+ + trans-octadec-2-enoyl-[acyl-carrier protein] <-> NAD + Octadecanoyl-ACP  (cytosol)
   Genes: DHLNFPBA_00162

151. anteisoheptadecanoyl-Phosphatidylglycerophosphate phosphohydrolase (rxn10266_c0), EC 3.1.3.27
   H2O + Dianteisoheptadecanoylphosphatidylglycerophosphate -> Phosphate + H+ + Dianteisoheptadecanoylphosphatidylglycerol  (cytosol)
   Genes: DHLNFPBA_01199

152. 10-methyl-3-hydroxy-dodecanoyl-ACP hydro-lyase (rxn05373_c0), EC 4.2.1.0
   10-methyl-3-hydroxy-dodecanoyl-ACP <-> H2O + 10-methyl-trans-dodec-2-enoyl-ACP  (cytosol)
   Genes: DHLNFPBA_02289

153. 10-methyl-trans-dodec-2-enoyl-ACP:NAD+ oxidoreductase (A-specific) (rxn05436_c0), EC 1.3.1.0
   NADH + H+ + 10-methyl-trans-dodec-2-enoyl-ACP -> NAD + 10-methyl-dodecanoyl-ACP  (cytosol)
   Genes: DHLNFPBA_00162

154. phosphatidylglycerol phosphate phosphatase (n-C14:0) (rxn09102_c0), EC 3.1.3.27
   H2O + Phosphatidylglycerophosphate ditetradecanoyl -> Phosphate + H+ + Phosphatidylglycerol ditetradecanoyl  (cytosol)
   Genes: DHLNFPBA_01199

155. 3-Oxooctodecanoyl-ACP:malonyl-[acyl-carrier-protein] C-acyltransferase (decarboxylating) (rxn05460_c0), EC 2.3.1.0
   hexadecanoyl-acp + Malonyl-acyl-carrierprotein- -> CO2 + ACP + 3-Oxooctodecanoyl-ACP  (cytosol)
   Genes: DHLNFPBA_01615

156. 3-Hydroxyoctodecanoyl-ACP:NADP+ oxidoreductase (rxn05461_c0), EC 1.1.1.0
   NADPH + H+ + 3-Oxooctodecanoyl-ACP <-> NADP + 3-Hydroxyoctodecanoyl-ACP  (cytosol)
   Genes: DHLNFPBA_03792 or DHLNFPBA_00511

157. trans-Octodec-2-enoyl-ACP hydro-lyase (rxn05462_c0), EC 4.2.1.0
   3-Hydroxyoctodecanoyl-ACP <-> H2O + trans-Octodec-2-enoyl-ACP  (cytosol)
   Genes: DHLNFPBA_02289

158. isopentadecanoyl-lipoteichoic acid synthesis (n=24), linked, N-acetylglucosamine substituted (rxn10313_c0), EC 2.7.8.-
   24 UDP-N-acetylglucosamine + Isopentadecanoyllipoteichoic acid (n=24), linked, unsubstituted <-> 24 UDP + Isopentadecanoyllipoteichoic acid (n=24), linked, N-acetyl-D-glucosamine  (cytosol)
   Genes: DHLNFPBA_00933 or DHLNFPBA_02650

159. anteisopentadecanoyl-Diacylglycerol kinase (rxn10257_c0), EC 2.7.1.107
   ATP + 1,2-Dianteisopentadecanoyl-sn-glycerol <-> ADP + 1,2-dianteisopentadecanoyl-sn-glycerol 3-phosphate  (cytosol)
   Genes: DHLNFPBA_01845

160. anteisopentadecanoyl-phosphatidate cytidylyltransferase (rxn10224_c0), EC 2.7.7.41
   CTP + 1,2-dianteisopentadecanoyl-sn-glycerol 3-phosphate -> PPi + H+ + CDP-1,2-dianteisopentadecanoylglycerol  (cytosol)
   Genes: DHLNFPBA_00081

161. FACOAL140(ISO) (rxn05247_c0), EC 6.2.1.3
   ATP + CoA + fa1 -> PPi + AMP + fa1coa  (cytosol)
   Genes: DHLNFPBA_03082 or DHLNFPBA_00182 or DHLNFPBA_01397 or DHLNFPBA_01857 or DHLNFPBA_01523

162. phosphatidylglycerol phosphate phosphatase (n-C14:0) (rxn09101_c0), EC 3.1.3.27
   H2O + Phosphatidylglycerophosphate didodecanoyl -> Phosphate + H+ + Phosphatidylglycerol didodecanoyl  (cytosol)
   Genes: DHLNFPBA_01199

163. isotetradecanoyl-Phosphatidylglycerophosphate phosphohydrolase (rxn10267_c0), EC 3.1.3.27
   H2O + Diisotetradecanoylphosphatidylglycerophosphate -> Phosphate + H+ + Diisotetradecanoylphosphatidylglycerol  (cytosol)
   Genes: DHLNFPBA_01199

164. 9-methyl-trans-dec-2-enoyl-ACP:NAD+ oxidoreductase (A-specific) (rxn05441_c0), EC 1.3.1.0
   NADH + H+ + 9-methyl-trans-dec-2-enoyl-ACP -> NAD + 9-methyl-decanoyl-ACP  (cytosol)
   Genes: DHLNFPBA_00162

165. 4-methyl-trans-pent-2-enoyl-ACP:NAD+ oxidoreductase (A-specific) (rxn05445_c0), EC 1.3.1.0
   NADH + H+ + 4-methyl-trans-pent-2-enoyl-ACP -> NAD + 4-methyl-pentanoyl-ACP  (cytosol)
   Genes: DHLNFPBA_00162

166. 12-methyl-trans-tridec-2-enoyl-ACP:NAD+ oxidoreductase (A-specific) (rxn05449_c0), EC 1.3.1.0
   NADH + H+ + 12-methyl-trans-tridec-2-enoyl-ACP -> NAD + 12-methyl-tridecanoyl-ACP  (cytosol)
   Genes: DHLNFPBA_00162

167. FACOAL170(ISO) (rxn05252_c0), EC 6.2.1.3
   ATP + CoA + fa11 -> PPi + AMP + fa11coa  (cytosol)
   Genes: DHLNFPBA_03082 or DHLNFPBA_00182 or DHLNFPBA_01397 or DHLNFPBA_01857 or DHLNFPBA_01523

168. 4-methyl-3-hydroxy-hexanoyl-ACP hydro-lyase (rxn05361_c0), EC 4.2.1.0
   4-methyl-3-hydroxy-hexanoyl-ACP <-> H2O + 4-methyl-trans-hex-2-enoyl-ACP  (cytosol)
   Genes: DHLNFPBA_02289

169. 4-methyl-trans-hex-2-enoyl-ACP:NAD+ oxidoreductase (A-specific) (rxn05433_c0), EC 1.3.1.0
   NADH + H+ + 4-methyl-trans-hex-2-enoyl-ACP -> NAD + 4-methyl-hexanoyl-ACP  (cytosol)
   Genes: DHLNFPBA_00162

170. stearoyl-lipoteichoic acid synthesis (n=24), linked, N-acetylglucosamine substituted (rxn10309_c0), EC 2.7.8.-
   24 UDP-N-acetylglucosamine + Stearoyllipoteichoic acid (n=24), linked, unsubstituted <-> 24 UDP + Stearoyllipoteichoic acid (n=24), linked, N-acetyl-D-glucosamine  (cytosol)
   Genes: DHLNFPBA_00933 or DHLNFPBA_02650

171. FACOAL150(ISO) (rxn05249_c0), EC 6.2.1.3
   ATP + CoA + fa3 -> PPi + AMP + fa3coa  (cytosol)
   Genes: DHLNFPBA_03082 or DHLNFPBA_00182 or DHLNFPBA_01397 or DHLNFPBA_01857 or DHLNFPBA_01523

172. Dihydrolipoamide:NAD+ oxidoreductase (rxn01241_c0), EC 1.8.1.4
   NAD + Dihydrolipoamide <-> NADH + H+ + Lipoamide  (cytosol)
   Genes: DHLNFPBA_00286 or DHLNFPBA_02023 or DHLNFPBA_01769

173. isohexadecanoyl-lipoteichoic acid synthesis (n=24), linked, N-acetylglucosamine substituted (rxn10315_c0), EC 2.7.8.-
   24 UDP-N-acetylglucosamine + Isohexadecanoyllipoteichoic acid (n=24), linked, unsubstituted <-> 24 UDP + Isohexadecanoyllipoteichoic acid (n=24), linked, N-acetyl-D-glucosamine  (cytosol)
   Genes: DHLNFPBA_00933 or DHLNFPBA_02650

174. murein D,D-endopeptidase (murein4px4px4p) (periplasm) (rxn08898_c0)
   H2O + three disacharide linked murein units (tetrapeptide crosslinked tetrapeptide (A2pm->D-ala) & tetrapeptide corsslinked tetrapeptide (A2pm->D-ala)) (middle of chain) <-> three disacharide linked murein units (tetrapeptide crosslinked tetrapeptide (A2pm->D-ala), one uncrosslinked tetrapaptide) (middle of chain)  (cytosol)
   Genes: DHLNFPBA_01770

175. diacylglycerol kinase (n-C12:0) (rxn08294_c0), EC 2.7.1.107
   ATP + 1,2-Diacyl-sn-glycerol didodecanoyl -> ADP + 1,2-didodecanoyl-sn-glycerol 3-phosphate  (cytosol)
   Genes: DHLNFPBA_01845

176. CDP-diacylglycerol synthetase (n-C12:0) (rxn08306_c0), EC 2.7.7.41
   CTP + 1,2-didodecanoyl-sn-glycerol 3-phosphate -> PPi + H+ + CDP-1,2-didodecanoylglycerol  (cytosol)
   Genes: DHLNFPBA_00081

177. 8-methyl-trans-non-2-enoyl-ACP:NAD+ oxidoreductase (A-specific) (rxn05447_c0), EC 1.3.1.0
   NADH + H+ + 8-methyl-trans-non-2-enoyl-ACP -> NAD + 8-methyl-nonanoyl-ACP  (cytosol)
   Genes: DHLNFPBA_00162

178. Undecaprenyl-diphospho-N-acetylmuramoyl-(N-acetylglucosamine)- (rxn03409_c0), EC 6.3.1.2
   ATP + NH3 + Undecaprenyl-diphospho-N-acetylmuramoyl--N-acetylglucosamine-L-ala-D-glu-meso-2-6-diaminopimeloyl-D-ala-D-ala -> ADP + Phosphate + H+ + Undecaprenyl-diphospho-N-acetylmuramoyl-(N-acetylglucosamine)-L-alanyl-D-glutaminyl-meso-2,6-diaminopimeloyl-D-alanyl-D-alanine  (cytosol)
   Genes: DHLNFPBA_00437

179. 3-hydroxyacyl-[acyl-carrier-protein] dehydratase (n-C14:1) (rxn07977_c0), EC 4.2.1.61
   (R)-3-hydroxy-cis-myristol-7-eoyl-[acyl-carrier protein] <-> H2O + trans-3-cis-7-myristoleoyl-[acyl-carrier protein]  (cytosol)
   Genes: DHLNFPBA_02289

180. phosphatidylglycerol phosphate phosphatase (n-C16:0) (rxn09104_c0), EC 3.1.3.27
   H2O + Phosphatidylglycerophosphate dihexadecanoyl -> Phosphate + H+ + Phosphatidylglycerol dihexadecanoyl  (cytosol)
   Genes: DHLNFPBA_01199

181. phosphatidylglycerol phosphate phosphatase (n-C18:1) (rxn09107_c0), EC 3.1.3.27
   H2O + Phosphatidylglycerophosphate dioctadec-11-enoyl -> Phosphate + H+ + Phosphatidylglycerol dioctadec-11-enoyl  (cytosol)
   Genes: DHLNFPBA_01199

182. myristoyl-lipoteichoic acid synthesis (n=24), linked, N-acetylglucosamine substituted (rxn10308_c0), EC 2.7.8.-
   24 UDP-N-acetylglucosamine + Myristoyllipoteichoic acid (n=24), linked, unsubstituted <-> 24 UDP + Myristoyllipoteichoic acid (n=24), linked, N-acetyl-D-glucosamine  (cytosol)
   Genes: DHLNFPBA_00933 or DHLNFPBA_02650

183. protein-dithiol:NADP+ oxidoreductase (rxn06526_c0), EC 1.8.1.8
   NADP + Protein dithiol <-> NADPH + H+ + Protein disulfide  (cytosol)
   Genes: DHLNFPBA_01183

184. Cystathionine L-homocysteine-lyase (deaminating) (rxn00950_c0), EC 4.4.1.8
   H2O + Cystathionine -> NH3 + Pyruvate + Homocysteine  (cytosol)
   Genes: DHLNFPBA_02297

185. UTP:pyruvate 2-O-phosphotransferase (rxn00460_c0), EC 2.7.1.40
   Pyruvate + UTP -> UDP + Phosphoenolpyruvate + H+  (cytosol)
   Genes: DHLNFPBA_03089

186. pyruvate ferredoxin oxidoreductase (rxn05938_c0), EC 1.2.7.1
   CO2 + Acetyl-CoA + H+ + Reducedferredoxin <-> CoA + Pyruvate + Oxidizedferredoxin  (cytosol)
   Genes: DHLNFPBA_01074

187. CTP:pyruvate 2-O-phosphotransferase (rxn00411_c0), EC 2.7.1.40
   Pyruvate + CTP -> Phosphoenolpyruvate + H+ + CDP  (cytosol)
   Genes: DHLNFPBA_03089

188. 3-(indol-3-yl)pyruvate:ferredoxin oxidoreductase (decarboxylating,CoA-indole-acetylating) (rxn07193_c0), EC 1.2.7.8
   CoA + Indolepyruvate + Oxidizedferredoxin <-> CO2 + S-2-(Indol-3-yl)acetyl-CoA + Reducedferredoxin  (cytosol)
   Genes: DHLNFPBA_01330 or DHLNFPBA_01329

189. isopentadecanoyl-Phosphatidylglycerophosphate phosphohydrolase (rxn10268_c0), EC 3.1.3.27
   H2O + Diisopentadecanoylphosphatidylglycerophosphate -> Phosphate + H+ + Diisopentadecanoylphosphatidylglycerol  (cytosol)
   Genes: DHLNFPBA_01199

190. 4-amino-2-methyl-5-phosphomethylpyrimidine synthetase (rxn08131_c0)
   H2O + NAD + AIR <-> NADH + 2 Formate + 4 H+ + 4-Amino-5-phosphomethyl-2-methylpyrimidine  (cytosol)
   Genes: DHLNFPBA_02928

191. Cobalt-precorrin-2 C(20)-methyltransferase (rxn04046_c0), EC 2.1.1.151
   S-Adenosyl-L-methionine + 2 H+ + Cobalt-precorrin 2 <-> S-Adenosyl-homocysteine + Cobalt-precorrin 3  (cytosol)
   Genes: DHLNFPBA_02026

192. isotetradecanoyl-Diacylglycerol kinase (rxn10255_c0), EC 2.7.1.107
   ATP + 1,2-Diisotetradecanoyl-sn-glycerol <-> ADP + 1,2-diisotetradecanoyl-sn-glycerol 3-phosphate  (cytosol)
   Genes: DHLNFPBA_01845

193. isotetradecanoyl-phosphatidate cytidylyltransferase (rxn10222_c0), EC 2.7.7.41
   CTP + 1,2-diisotetradecanoyl-sn-glycerol 3-phosphate -> PPi + H+ + CDP-1,2-diisotetradecanoylglycerol  (cytosol)
   Genes: DHLNFPBA_00081

194. isotetradecanoyl-lipoteichoic acid synthesis (n=24), linked, N-acetylglucosamine substituted (rxn10312_c0), EC 2.7.8.-
   24 UDP-N-acetylglucosamine + Isotetradecanoyllipoteichoic acid (n=24), linked, unsubstituted <-> 24 UDP + Isotetradecanoyllipoteichoic acid (n=24), linked, N-acetyl-D-glucosamine  (cytosol)
   Genes: DHLNFPBA_00933 or DHLNFPBA_02650

195. polyphosphate kinase (rxn00104_c0), EC 2.7.4.1
   ATP + PPi + H+ <-> ADP + Triphosphate  (cytosol)
   Genes: DHLNFPBA_00294

196. adenylate kinase (Inorganic triphosphate) (rxn10052_c0)
   AMP + Triphosphate <-> ADP + PPi  (cytosol)
   Genes: DHLNFPBA_02270

197. rxn42230_c0, EC 2.5.1.17
   2 ATP + Reduced-Flavoproteins + 2 Cbi(II) <-> 3 H+ + 2 Triphosphate + 2 Adenosyl cobinamide + Oxidized-Flavoproteins  (cytosol)
   Genes: DHLNFPBA_02005 or DHLNFPBA_02005 or DHLNFPBA_03366

198. fatty-acid--CoA ligase (octadecenoate) (rxn09448_c0)
   ATP + CoA + octadecenoate -> PPi + AMP + Octadecenoyl-CoA  (cytosol)
   Genes: DHLNFPBA_03082 or DHLNFPBA_00182 or DHLNFPBA_01397 or DHLNFPBA_01857 or DHLNFPBA_01523

199. Nucleoside triphosphate pyrophosphorylase (dttp) (rxn09014_c0), EC 3.6.1.-
   H2O + TTP -> PPi + 2 H+ + dTMP  (cytosol)
   Genes: DHLNFPBA_01036

200. diacylglycerol kinase (n-C14:0) (rxn08295_c0), EC 2.7.1.107
   ATP + 1,2-Diacyl-sn-glycerol ditetradecanoyl -> ADP + 1,2-ditetradecanoyl-sn-glycerol 3-phosphate  (cytosol)
   Genes: DHLNFPBA_01845

201. (S)-2-Aceto-2-hydroxybutanoate pyruvate-lyase (carboxylating) (rxn03194_c0), EC 2.2.1.6
   2-Oxobutyrate + 2-Hydroxyethyl-ThPP <-> TPP + 2-Aceto-2-hydroxybutanoate  (cytosol)
   Genes: DHLNFPBA_00250 and DHLNFPBA_00249

202. 4-(phosphonooxy)threonine:NAD oxidoreductase (rxn11663_c0), EC 1.1.1.262
   NAD + 4-(Phosphonooxy)-threonine -> NADH + CO2 + 3-Amino-2-oxopropyl phosphate  (cytosol)
   Genes: DHLNFPBA_01052

203. diacylglycerol kinase (n-C16:1) (rxn08298_c0), EC 2.7.1.107
   ATP + 1,2-Diacyl-sn-glycerol dihexadec-9-enoyl -> ADP + 1,2-dihexadec-9-enoyl-sn-glycerol 3-phosphate  (cytosol)
   Genes: DHLNFPBA_01845

204. CDP-diacylglycerol synthetase (n-C16:1) (rxn08310_c0), EC 2.7.7.41
   CTP + 1,2-dihexadec-9-enoyl-sn-glycerol 3-phosphate -> PPi + H+ + CDP-1,2-dihexadec-9-enoylglycerol  (cytosol)
   Genes: DHLNFPBA_00081

205. rxn04132 (rxn04132_c0)
   H2O + 5-Hydroxyisourate -> CO2 + H+ + (R)-Allantoin  (cytosol)

206. rxn04133 (rxn04133_c0)
   H2O + 5-Hydroxyisourate -> CO2 + H+ + Allantoin  (cytosol)

207. RXN-13329 (rxn23589_c0)
   NH3 + Glyoxalate -> H2O + Iminoglycine  (cytosol)

208. enterobactin Fe(III) binding (spontaneous) (rxn08502_e0)
   Enterobactin + fe3 -> Fe-enterochlin  (extracellular)

209. DNA synthesis (rxn05294_c0)
   0.516638 dATP + 0.516638 dGTP + 0.516638 dCTP + 0.516638 TTP -> DNA + 2.06655 PPi  (cytosol)
   Genes: DHLNFPBA_02342 or DHLNFPBA_02487 or (DHLNFPBA_02979 and DHLNFPBA_00196 and (DHLNFPBA_00942 or DHLNFPBA_00843 or DHLNFPBA_03621 or DHLNFPBA_01207 or DHLNFPBA_00566) and DHLNFPBA_00043 and DHLNFPBA_01562 and DHLNFPBA_03371 and DHLNFPBA_03689 and DHLNFPBA_01808 and DHLNFPBA_02098 and DHLNFPBA_03181 and DHLNFPBA_02470)

210. mRNA synthesis (rxn05295_c0)
   0.524496 ATP + 0.644609 GTP + 0.400378 CTP + 0.432409 UTP -> mRNA + 2.00189 PPi  (cytosol)
   Genes: (DHLNFPBA_03393 or DHLNFPBA_03392) and DHLNFPBA_01800 and DHLNFPBA_01616 and DHLNFPBA_02067 and DHLNFPBA_03427 and (DHLNFPBA_03393 or DHLNFPBA_03392) and DHLNFPBA_01587 and DHLNFPBA_03155